One subsystem of BPE_RA8 (Devlin-Moyer/macaw), a genome-scale metabolic model of an organism or community that the file does not name: 4 reactions and 13 genes.

- Acyl carrier protein + malonyl-CoA => coenzyme A + Malonyl-acyl-carrierprotein- in the system. malonyl CoA-acyl carrier protein transacylase;malonyl-CoA-ACP transacylase;malonyl-CoA:ACP transacylase;[acyl-carrier protein] S-malonyltransferase;[acp] S-malonyltransferase;malonyl CoA-acyl carrier protein transacylase, mitochondrial;malonyl-CoA:[acyl-carrier protein] S-malonyltransferase;[acyl-carrier-protein] S-malonyltransferase (EC 2.3.1.86, 2.3.1.85, 2.3.1.39), encoded by BP2442.
- Acetyl-ACP + Malonyl-acyl-carrierprotein- + H+ => Acyl carrier protein + Acetoacetyl-ACP + CO2 in the system. acetoacetyl-[acp] synthase;;3-oxoacyl-[acyl-carrier-protein] synthase (EC 2.3.1.179, 2.3.1.41, 2.3.1.85, 2.3.1.86), encoded by BP0417 or BP0534 or BP1782 or BP2439.
- Acetoacetyl-ACP + NADPH + H+ => Beta-3-hydroxybutyryl-ACPs + NADP+ in the system. acetoacetyl-[acyl-carrier-protein]:NADPH+ oxidoreductase;acetoacyl-[acp] reductase;3-oxoacyl-[acyl-carrier-protein] reductase;acetoacetyl-[acyl-carrier protein] reductase;acetoacetyl-[acp] reductase (EC 2.3.1.86, 2.3.1.85, 1.1.1.100), encoded by BP0813 or BP1128 or BP1132 or BP1222 or BP1668 or BP1785 or BP2441.
- Beta-3-hydroxybutyryl-ACPs => Crotonyl-ACPs + H2O in the system. (R)-3-hydroxybutanoyl-[acp] dehydratase;3-hydroxyacyl-ACP dehydratase, mitochondrial;(R)-3-hydroxybutanoyl-[acyl-carrier protein] hydro-lyase;(3R)-3-hydroxybutanoyl-[acyl-carrier-protein] dehydrase;(3R)-3-hydroxybutanoyl-[acyl-carrier protein] dehydratase (EC 2.3.1.86, 2.3.1.85, 4.2.1.59), encoded by BP1430.

Subsystem: octanoyl-[acyl-carrier protein] biosynthesis (mitochondria, yeast)